# Phosphotransferase system (PTS) - Mycolicibacterium neoaurum VKM Ac-1815D
KEGG pathway mne02060
Organism: Mycolicibacterium neoaurum VKM Ac-1815D (Prokaryotes > Bacteria > Actinomycetota > Mycolicibacterium)
Projected from a reference pathway through KEGG orthologs, so not all of it need apply to this organism.
Class: Environmental Information Processing > Membrane transport

Interactions and regulation (reference wiring, genes placed by orthology):
- Key: -> activation, -| inhibition, => induced expression, =| repressed expression, --- binding, -+- dissociation, ..> indirect effect, -/- lost interaction, ... state change.
- D174_01835 [ptsI] -> D174_01855 [ptsH] (phosphorylation)
- D174_01855 [ptsH] -> D174_09900 [crr]; D174_09895 [nagE]; D174_07370 [mtlA] (phosphorylation)
- D174_09900 [crr] is linked to D-Glucose 6-phosphate (relation type not given)
- D174_09895 [nagE] is linked to N-Acetyl-D-glucosamine 6-phosphate (relation type not given)
- D174_09900 [crr] is linked to Maltose 6'-phosphate/D-Glucose 6-phosphate (relation type not given)
- D174_09900 [crr] is linked to Arbutin 6-phosphate/Salicin 6-phosphate/6-Phospho-beta-D-glucosyl-(1,4)-D-glucose (relation type not given)
- D174_09900 [crr] is linked to N-Acetylmuramic acid 6-phosphate (relation type not given)
- D174_09900 [crr] is linked to alpha,alpha'-Trehalose 6-phosphate (relation type not given)
- D174_07370 [mtlA] is linked to D-Mannitol 1-phosphate (relation type not given)
- D174_01855 [ptsH] -> D174_01850 [fruA] (phosphorylation)
- D-Glucose is linked to D174_09900 [crr] (relation type not given)
- D174_01845 [fruK] is linked to beta-D-Fructose 1,6-bisphosphate (relation type not given)
- N-Acetyl-D-glucosamine is linked to D174_09895 [nagE] (relation type not given)
- Maltose/D-Glucose is linked to D174_09900 [crr] (relation type not given)
- Arbutin/Salicin/Cellobiose is linked to D174_09900 [crr] (relation type not given)
- alpha,alpha-Trehalose is linked to D174_09900 [crr] (relation type not given)
- N-Acetylmuramate is linked to D174_09900 [crr] (relation type not given)
- Mannitol is linked to D174_07370 [mtlA] (relation type not given)

Genes:
- D174_01835: phosphoenolpyruvate-protein phosphotransferase [K08483; EC 2.7.3.9]
- D174_01855: serine kinase [K02784]
- D174_09900: PTS glucose transporter subunit IIA [K02777; EC 2.7.1.-]
- D174_09895: PTS glucose transporter subunit IIBC [K02804; EC 2.7.1.193]
- D174_07370: PTS mannose transporter subunit IIA [K02800; EC 2.7.1.197]
- D174_01850: PTS lactose transporter subunit IIC [K02770; EC 2.7.1.202]
- D174_01845: 1-phosphofructokinase [K00882; EC 2.7.1.56]
